AGORA2 Bacillus cereus m1293: Flavonoid, isoflavonoid, and polyphenol metabolism
Organism: Bacillus cereus m1293
38 reactions and 28 genes.

- Anhalonidine + S-Adenosyl-L-methionine ⇌ S-Adenosyl-L-homocysteine + Anhalonine + H+ in the cytosol. S-Adenosyl-L-methionine:Anhalonidine O-methyltransferase, encoded by WP_000428849.1 or BCERE0001_RS05785.
- Aklanonic acid + S-Adenosyl-L-methionine ⇌ S-Adenosyl-L-homocysteine + Aklanonic acid methyl ester in the cytosol. S-adenosyl-L-methionine:aklanonate O-methyltransferase, encoded by BCERE0001_RS05785 or WP_000428849.1.
- S-Adenosyl-L-methionine + zymosterol ⇌ S-Adenosyl-L-homocysteine + Fecosterol + H+ in the cytosol. S-Adenosyl-L-methionine:zymosterol C-methyltransferase, encoded by WP_000679613.1 or BCERE0001_RS10420.
- S-Adenosyl-L-methionine + Cycloartenol ⇌ 24-Methylenecycloartanol + S-Adenosyl-L-homocysteine + H+ in the cytosol. S-Adenosyl-L-methionine: Cycloartenol Methyltransferase, encoded by WP_000679613.1 or BCERE0001_RS10420.
- S-Adenosyl-L-methionine + Cathine ⇌ S-Adenosyl-L-homocysteine + H+ + (+)-Pseudoephedrine in the cytosol. S-Adenosyl-L-methionine:D-cathine N-methyltransferase, encoded by BCERE0001_RS05785 or WP_000428849.1.
- 4-Demethylpremithramycinone + S-Adenosyl-L-methionine ⇌ S-Adenosyl-L-homocysteine + H+ + Premithramycinone in the cytosol. S-adenosyl-L-methionine:4-demethylpremithramycinone O-methyltransferase, encoded by WP_000428849.1 or BCERE0001_RS05785.
- S-Adenosyl-L-methionine + Hydroxyspirilloxanthin ⇌ S-Adenosyl-L-homocysteine + H+ + Spirilloxanthin in the cytosol. S-adenosyl-L-methionine:demethylspheroidene O-methyltransferase, encoded by WP_000428849.1 or BCERE0001_RS05785.
- 3,4-Dehydrorhodopin + S-Adenosyl-L-methionine ⇌ S-Adenosyl-L-homocysteine + Anhydrorhodovibrin + H+ in the cytosol. S-adenosyl-L-methionine:demethylspheroidene O-methyltransferase, encoded by WP_000428849.1 or BCERE0001_RS05785.
- S-Adenosyl-L-methionine + Demethylspheroidene ⇌ S-Adenosyl-L-homocysteine + H+ + Spheroidene in the cytosol. S-adenosyl-L-methionine:demethylspheroidene O-methyltransferase, encoded by BCERE0001_RS05785 or WP_000428849.1.
- 3,4-Dihydrorhodovibrin + S-Adenosyl-L-methionine ⇌ S-Adenosyl-L-homocysteine + H+ + 3,4,3,4-Tetrahydrospirilloxanthin in the cytosol. S-adenosyl-L-methionine:demethylspheroidene O-methyltransferase, encoded by WP_000428849.1 or BCERE0001_RS05785.
- S-Adenosyl-L-methionine + Rhodopin ⇌ 3,4-Dihydroanhydrorhodovibrin + S-Adenosyl-L-homocysteine + H+ in the cytosol. S-adenosyl-L-methionine:demethylspheroidene O-methyltransferase, encoded by BCERE0001_RS05785 or WP_000428849.1.
- S-Adenosyl-L-methionine + Floramultine ⇌ S-Adenosyl-L-homocysteine + H+ + Kreysigine in the cytosol. S-Adenosyl-L-methionine: Floramultine O-methyltransferase, encoded by WP_000428849.1 or BCERE0001_RS05785.
- 2-Hexaprenyl-6-methoxy-1,4-benzoquinone + S-Adenosyl-L-methionine ⇌ 2-Hexaprenyl-3-methyl-6-methoxy-1,4-benzoquinone + S-Adenosyl-L-homocysteine + H+ in the cytosol. S-Adenosyl-L-methionine: 2-Hexaprenyl-6-methoxy-1,4-benzoquinone methyltransferase, encoded by BCERE0001_RS05785 or WP_000428849.1.
- 2-Hexaprenyl-6-hydroxyphenol + S-Adenosyl-L-methionine ⇌ 2-Hexaprenyl-6-methoxyphenol + S-Adenosyl-L-homocysteine + H+ in the cytosol. S-Adenosyl-L-methionine: 2-Hexaprenyl-6-hydroxyphenol methyltransferase, encoded by BCERE0001_RS05785 or WP_000428849.1.
- S-Adenosyl-L-methionine + Isoandrocymbine ⇌ S-Adenosyl-L-homocysteine + H+ + O-Methylandrocymbine in the cytosol. S-Adenosyl-L-methionine:Isoandrocymbine O-methyltransferase, encoded by BCERE0001_RS05785 or WP_000428849.1.
- S-Adenosyl-L-methionine + Juvenile hormone III acid ⇌ S-Adenosyl-L-homocysteine + Juvenile hormone III in the cytosol. S-adenosyl-L-methionine:juvenile hormone III acid O-methyltransferase, encoded by BCERE0001_RS05785 or WP_000428849.1.
- 2-Methyl-6-phytylquinol + S-Adenosyl-L-methionine ⇌ 2,3-Dimethyl-5-phytylquinol + S-Adenosyl-L-homocysteine + H+ in the cytosol. S-adenosyl-L-methionine:2-methyl-6-phytyl-1,4-benzoquinol C3-methyltransferase, encoded by WP_000428849.1 or BCERE0001_RS05785.
- 16-Methoxy-2,3-dihydro-3-hydroxytabersonine + S-Adenosyl-L-methionine ⇌ S-Adenosyl-L-homocysteine + Deacetoxyvindoline + H+ in the cytosol. S-adenosyl-L-methionine:16-methoxy-2,3-dihydro-3-hydroxytabersonine N-methyltransferase, encoded by BCERE0001_RS07435 or WP_000853114.1.
- S-Adenosyl-L-methionine + Norephedrine ⇌ S-Adenosyl-L-homocysteine + Ephedrine + H+ in the cytosol. S-Adenosyl-L-methionine:norephedrine N-methyltransferase, encoded by BCERE0001_RS05785 or WP_000428849.1.
- S-Adenosyl-L-methionine + Nogalonic acid ⇌ S-Adenosyl-L-homocysteine + Nogalonic acid methyl ester in the cytosol. S-adenosyl-L-methionine:nogalonic-acid O-methyltransferase, encoded by WP_000428849.1 or BCERE0001_RS05785.
- S-Adenosyl-L-methionine + Apigenin ⇌ Acacetin + S-Adenosyl-L-homocysteine + H+ in the cytosol. S-Adenosyl-L-methionine:5,7,4-trihydroxyflavone 4-O-methyltransferase, encoded by BCERE0001_RS15615 or BCERE0001_RS01495.
- 2,7-Dihydroxy-4-methoxyisoflavanone ⇌ Formononetin + H2O in the cytosol. 2,7-dihydroxy-4-methoxyisoflavanone hydro-lyase, encoded by WP_000811326.1.
- Deoxylimonate + H2O ⇌ Deoxylimononic acid D-ring-lactone + H+ in the cytosol. Deoxylimonate A-ring-lactonohydrolase, encoded by BCERE0001_RS22745 or BCERE0001_RS08755.
- gamma-Coniceine + NADPH ⇌ Coniine + NADP+ in the cytosol. Gamma-Coniceine reductase, encoded by WP_000259550.1.
- Caffeoyl-CoA + Pelargonidin 3,5-di-beta-D-glucoside ⇌ CoA + H+ + Pelargonidin 3-glucoside 5-caffeoylglucoside in the cytosol. hydroxycinnamoyl-CoA:anthocyanidin 3,5-diglucoside 5-O-glucoside-6-O-hydroxycinnamoyltransferase, encoded by BCERE0001_RS00200.
- Caffeoyl-CoA + Delphinidin 3,5-diglucoside ⇌ CoA + Delphinidin 3-glucoside 5-caffoyl-glucoside + H+ in the cytosol. hydroxycinnamoyl-CoA:anthocyanidin 3,5-diglucoside 5-O-glucoside-6-O-hydroxycinnamoyltransferase, encoded by BCERE0001_RS00200.
- 4-coumaroyl-CoA(4-) + Pelargonidin 3,5-di-beta-D-glucoside ⇌ Pelargonidin 3-O-beta-D-glucoside 5-O-(6-coumaroyl-beta-D-glucoside) + CoA in the cytosol. hydroxycinnamoyl-CoA:anthocyanidin 3,5-diglucoside 5-O-glucoside-6-O-hydroxycinnamoyltransferase, encoded by BCERE0001_RS00200.
- 4-coumaroyl-CoA(4-) + Delphinidin 3,5-diglucoside ⇌ Delphinidin 3-O-beta-D-glucoside 5-O-(6-coumaroyl-beta-D-glucoside) + CoA in the cytosol. hydroxycinnamoyl-CoA:anthocyanidin 3,5-diglucoside 5-O-glucoside-6-O-hydroxycinnamoyltransferase, encoded by BCERE0001_RS00200.
- Caffeoyl-CoA + Cyanin ⇌ Cyanidin 3-glucoside 5-caffeoylglucoside + CoA + H+ in the cytosol. hydroxycinnamoyl-CoA:anthocyanidin 3,5-diglucoside 5-O-glucoside-6-O-hydroxycinnamoyltransferase, encoded by BCERE0001_RS00200.
- 4-coumaroyl-CoA(4-) + Cyanin ⇌ Cyanidin 3-O-beta-D-glucoside 5-O-(6-coumaroyl-beta-D-glucoside) + CoA in the cytosol. hydroxycinnamoyl-CoA:anthocyanidin 3,5-diglucoside 5-O-glucoside-6-O-hydroxycinnamoyltransferase, encoded by BCERE0001_RS00200.
- 2-Hydroxy-2,3-dihydrogenistein ⇌ Genistein + H2O in the cytosol. 2-hydroxy-2,3-dihydrogenistein hydro-lyase (genistein-forming), encoded by WP_000811326.1.
- Kievitone hydrate ⇌ H2O + Kievitone in the cytosol. Kievitone-hydrate hydro-lyase, encoded by BCERE0001_RS16740.
- NAD+ + (R)-Mandelate ⇌ Benzoylformate + H+ + NADH in the cytosol. (R)-mandelate:NAD+ 2-oxidoreductase, encoded by WP_001290626.1 or BCERE0001_RS10600 or BCERE0001_RS17360 or WP_000414848.1.
- H2O + NAD+ + (R)-(+)-Citronellal ⇌ Citronellate + 2 H+ + NADH in the cytosol. (R)-(+)-Citronellal:NAD+ Oxidoreductase, encoded by WP_001290626.1 or BCERE0001_RS17360 or WP_000414848.1 or BCERE0001_RS10600.
- H2O + NAD+ + (S)-3,7-Dimethyloct-6-enal ⇌ Citronellate + 2 H+ + NADH in the cytosol. (S)-(-)-Citronellal:NAD+ Oxidoreductase, encoded by BCERE0001_RS10600 or WP_000414848.1 or BCERE0001_RS17360 or WP_001290626.1.
- 2,7,4-Trihydroxyisoflavanone ⇌ Daidzein + H2O in the cytosol. 2,7,4-trihydroxyisoflavanone hydro-lyase (daidzein-forming), encoded by WP_000811326.1.
- Violaxanthin ⇌ Neoxanthin in the cytosol. violaxanthin-neoxanthin isomerase (epoxide-opening), encoded by WP_000208295.1 or WP_000703127.1 or BCERE0001_RS17720 or WP_000957213.1 or WP_000797124.1 or WP_000721036.1 or BCERE0001_RS11685 or WP_001166457.1 or WP_001998138.1 or WP_001099569.1.
- 9-cis-Neoxanthin ⇌ 9-cis-Violaxanthin in the cytosol. violaxanthin-neoxanthin isomerase (epoxide-opening), encoded by WP_000797124.1 or WP_000721036.1 or BCERE0001_RS11685 or WP_001166457.1 or WP_001998138.1 or WP_001099569.1 or WP_000703127.1 or WP_000208295.1 or WP_000957213.1 or BCERE0001_RS17720.